glutathione-mediated detoxification I in an organism or community that the file does not name
Subsystem of miBC2022_Adlercreutzia_agrestimuris_DSM109821-draft (thh32/MiMiC2), a genome-scale metabolic model of an organism or community that the file does not name. It holds 7 reactions and 1 gene.

1. L-Cysteine hydrogen-sulfide-lyase (deaminating; pyruvate-forming) (rxn00566_c0), EC 4.4.1.13, 4.4.1.6, 4.4.1.8
   H2O + L-Cysteine -> Pyruvate + H+ + NH3 + H2S  (cytosol)
   Genes: NODE_1_length_816679_cov_539.332728_178291_177056

2. L-Cystine L-Cysteine-lyase (deaminating) (rxn01735_c0), EC 4.4.1.13, 4.4.1.6, 4.4.1.8
   H2O + L-Cystine <-> Pyruvate + NH3 + Thiocysteine  (cytosol)
   Genes: NODE_1_length_816679_cov_539.332728_178291_177056

3. Cystathionine L-homocysteine-lyase (deaminating) (rxn00950_c0), EC 4.4.1.13, 4.4.1.6, 4.4.1.8
   H2O + Cystathionine -> Pyruvate + NH3 + Homocysteine  (cytosol)
   Genes: NODE_1_length_816679_cov_539.332728_178291_177056

4. Selenocystathionine L-homocysteine-lyase (deaminating) (rxn03379_c0), EC 4.4.1.13, 4.4.1.6, 4.4.1.8
   H2O + Selenocystathionine -> Pyruvate + NH3 + Selenohomocysteine  (cytosol)
   Genes: NODE_1_length_816679_cov_539.332728_178291_177056

5. S-Alkyl-L-cysteine alkylthiol-lyase (deaminating) (rxn06282_c0), EC 4.4.1.13, 4.4.1.6, 4.4.1.8
   H+ + H2O + S-Alkyl-L-cysteine -> Pyruvate + NH3 + Alkyl thiol  (cytosol)
   Genes: NODE_1_length_816679_cov_539.332728_178291_177056

6. RS-CH2-CH(NH3+)COO- thiol-lyase (deaminating) (rxn06404_c0), EC 4.4.1.13, 4.4.1.6, 4.4.1.8
   H+ + H2O + S-Aryl-L-cysteine -> Pyruvate + NH3 + RSH  (cytosol)
   Genes: NODE_1_length_816679_cov_539.332728_178291_177056

7. L-cystathionine L-homocysteine-lyase (deaminating; pyruvate-forming) (rxn15166_c0), EC 4.4.1.13, 4.4.1.6, 4.4.1.8
   H2O + (2R)-2-azaniumyl-4-{[(2R)-2-azaniumyl-2-carboxylatoethyl]sulfanyl}butanoate -> Pyruvate + NH3 + Homocysteine  (cytosol)
   Genes: NODE_1_length_816679_cov_539.332728_178291_177056